Transport, extracellular in an organism or community that the file does not name
Subsystem of lane122s000602_bin.1.o (franciscozorrilla/soil_auxo), a genome-scale metabolic model of an organism or community that the file does not name. It holds 33 reactions and 22 genes.
The model file names no subsystems; reactions are grouped by the subsystem or pathway that their identifiers have in BiGG, VMH, KEGG or MetaCyc, so a group may be only a fragment of its pathway.

1. L arabinitol transport via passive diffusion (ABTt)
   L Arabinitol [extracellular space] <=> L Arabinitol [cytosol]
   MetaNetX MNXR95190

2. 4 aminobutyrate reversible transport in via proton symport (ABUTt2r)
   4-Aminobutanoate [extracellular space] + H+ [extracellular space] => 4-Aminobutanoate [cytosol] + H+ [cytosol]
   Genes: k141_488400_flag_0_multi_8_7896_len_21003_14 or k141_601878_flag_1_multi_7_7188_len_6542_6
   Rhea 28915, 28916; MetaNetX MNXR94994

3. Acetaldehyde reversible transport (ACALDt)
   Acetaldehyde [extracellular space] <=> Acetaldehyde [cytosol]
   Genes: none (spontaneous)
   MetaNetX MNXR95212

4. Acetate transporter (ACtr)
   Acetate [extracellular space] => Acetate [cytosol]
   Genes: k141_554979_flag_0_multi_9_0000_len_5407_2
   Rhea 27814, 27815; MetaNetX MNXR95431

5. L alanine reversible transport via proton symport (ALAt2r)
   L-Alanine [extracellular space] + H+ [extracellular space] => L-Alanine [cytosol] + H+ [cytosol]
   Genes: k141_269995_flag_0_multi_6_4250_len_6850_2
   Rhea 29443, 29444; MetaNetX MNXR95704

6. L arganine reversible transport via proton symport (ARGt2r)
   L-Arginine [extracellular space] + H+ [extracellular space] => L-Arginine [cytosol] + H+ [cytosol]
   Genes: k141_640108_flag_0_multi_9_2541_len_31384_1 or (k141_601878_flag_1_multi_7_7188_len_6542_6 and k141_702208_flag_1_multi_2_8881_len_3288_1)
   MetaNetX MNXR95953

7. Benzoate transport (diffusion) (BZt)
   Benzoate [extracellular space] <=> Benzoate [cytosol]
   Genes: none (spontaneous)
   Rhea 32811, 32812; MetaNetX MNXR96370

8. CO2 transporter via diffusion (CO2t)
   CO2 [extracellular space] <=> CO2 [cytosol]
   Genes: none (spontaneous)
   MetaNetX MNXR96810

9. Cytidine transport in via sodium symport (CYTDt4)
   Cytidine [extracellular space] + Sodium [extracellular space] => Cytidine [cytosol] + Sodium [cytosol]
   MetaNetX MNXR97045

10. Deoxyadenosine transport in via proton symport (DADNt2)
   Deoxyadenosine [extracellular space] + H+ [extracellular space] => Deoxyadenosine [cytosol] + H+ [cytosol]
   Genes: k141_673923_flag_0_multi_6_6426_len_6286_4
   Rhea 29979, 29980; MetaNetX MNXR97080

11. Deoxyribose transport via ABC system (DRIBabc)
   ATP [cytosol] + Deoxyribose [extracellular space] + H2O [cytosol] => ADP [cytosol] + Deoxyribose [cytosol] + H+ [cytosol] + Phosphate [cytosol]
   Genes: k141_291466_flag_0_multi_8_0000_len_8833_4 and k141_607881_flag_1_multi_6_0000_len_16070_6 and k141_607881_flag_1_multi_6_0000_len_16070_8
   MetaNetX MNXR97782

12. Ethanolamine transport via diffusion  extracellular (ETHAt)
   Ethanolamine [extracellular space] <=> Ethanolamine [cytosol]
   Rhea 32747, 32748; MetaNetX MNXR97974

13. Transport of N-Formimidoyl-L-Glutamate (FORGLUt)
   N-Formimidoyl-L-glutamate [cytosol] <=> N-Formimidoyl-L-glutamate [extracellular space]

14. L glutamine reversible transport via proton symport (GLNt2r)
   L-Glutamine [extracellular space] + H+ [extracellular space] => L-Glutamine [cytosol] + H+ [cytosol]
   Genes: k141_269995_flag_0_multi_6_4250_len_6850_2
   MetaNetX MNXR100260

15. Glyceraldehyde facilitated diffusion (GLYALDt)
   D-Glyceraldehyde [extracellular space] <=> D-Glyceraldehyde [cytosol]
   Genes: k141_553529_flag_0_multi_6_7833_len_10280_12
   MetaNetX MNXR100311

16. Glycerol transport via channel (GLYCt)
   Glycerol [cytosol] <=> Glycerol [extracellular space]
   Genes: k141_553529_flag_0_multi_6_7833_len_10280_12 or k141_667370_flag_0_multi_9_4040_len_12435_6
   Rhea 29675, 29676; MetaNetX MNXR100343

17. Glycine reversible transport via proton symport (GLYt2r)
   Glycine [extracellular space] + H+ [extracellular space] => Glycine [cytosol] + H+ [cytosol]
   Genes: k141_269995_flag_0_multi_6_4250_len_6850_2
   Rhea 28899, 28900; MetaNetX MNXR100368

18. Guanosine transport in via proton symport (GSNt2)
   Guanosine [extracellular space] + H+ [extracellular space] => Guanosine [cytosol] + H+ [cytosol]
   Genes: k141_673923_flag_0_multi_6_6426_len_6286_4
   MetaNetX MNXR100434

19. H2O transport via diffusion (H2Ot)
   H2O [extracellular space] <=> H2O [cytosol]
   Genes: none (spontaneous)
   Rhea 29667, 29668; MetaNetX MNXR98641

20. Potassium reversible transport  via proton symport (Kt2r)
   H+ [extracellular space] + Potassium [extracellular space] => H+ [cytosol] + Potassium [cytosol]
   Genes: k141_354207_flag_1_multi_7_4498_len_3167_2
   Rhea 28490, 28491; MetaNetX MNXR100951

21. L lysine reversible transport via proton symport (LYSt2r)
   H+ [extracellular space] + L-Lysine [extracellular space] => H+ [cytosol] + L-Lysine [cytosol]
   Genes: k141_371471_flag_1_multi_6_0000_len_3494_1
   Rhea 28911, 28912; MetaNetX MNXR101266

22. Maltotetraose transport via ABC system (MALTTTRabc), EC 3.6.3
   ATP [cytosol] + H2O [cytosol] + Maltotetraose [extracellular space] => ADP [cytosol] + H+ [cytosol] + Maltotetraose [cytosol] + Phosphate [cytosol]
   Genes: k141_162012_flag_1_multi_8_1295_len_5247_2 and k141_530474_flag_1_multi_7_5315_len_7947_3
   MetaNetX MNXR101360

23. Sodium proton antiporter  HNA is 11 (NAt3_1)
   H+ [extracellular space] + Sodium [cytosol] => H+ [cytosol] + Sodium [extracellular space]
   Genes: k141_108391_flag_0_multi_4_9499_len_6294_2 or k141_457688_flag_0_multi_7_3837_len_22575_8 or k141_465525_flag_0_multi_7_6619_len_3081_2
   Rhea 29419, 29420; MetaNetX MNXR101803

24. NMN permease (NMNP)
   NMN [extracellular space] => NMN [cytosol]
   Rhea 28482, 28483; MetaNetX MNXR101972

25. NO transport (diffusion) (NOt)
   Nitric oxide [extracellular space] <=> Nitric oxide [cytosol]
   MetaNetX MNXR101998

26. Phenylacetaldehyde transport  extracellular (PACALDt)
   Phenylacetaldehyde [cytosol] <=> Phenylacetaldehyde [extracellular space]
   MetaNetX MNXR102312

27. Phosphate reversible transport via symport (PIt2r)
   H+ [extracellular space] + Phosphate [extracellular space] => H+ [cytosol] + Phosphate [cytosol]
   Genes: k141_355277_flag_0_multi_7_1704_len_28140_21
   Rhea 29939, 29940; MetaNetX MNXR102872

28. L proline reversible transport via proton symport (PROt2r)
   H+ [extracellular space] + L-Proline [extracellular space] => H+ [cytosol] + L-Proline [cytosol]
   Genes: k141_681741_flag_1_multi_7_6040_len_10970_4
   Rhea 28963, 28964; MetaNetX MNXR103211

29. Spermidine transport in via proton antiport (SPMDt3i)
   H+ [extracellular space] + Spermidine [cytosol] => H+ [cytosol] + Spermidine [extracellular space]
   Genes: k141_709390_flag_0_multi_6_9630_len_12461_4
   Rhea 28735, 28736; MetaNetX MNXR104497

30. Urea transport via facilitate diffusion (UREAt)
   Urea [extracellular space] <=> Urea [cytosol]
   Genes: k141_553529_flag_0_multi_6_7833_len_10280_12
   Rhea 32799, 32800; MetaNetX MNXR105156

31. Xanthosine transport in via proton symport (XTSNt2)
   H+ [extracellular space] + Xanthosine [extracellular space] => H+ [cytosol] + Xanthosine [cytosol]
   Genes: k141_673923_flag_0_multi_6_6426_len_6286_4
   Rhea 28939, 28940; MetaNetX MNXR105246

32. Major Facilitator(MFS) TCDB:2.A.1.44.1 (r2535)
   L-Homoserine [extracellular space] <=> L-Homoserine [cytosol]
   MetaNetX MNXR100678

33. Adenine transport in via proton symport (ADEt2)
   Adenine [extracellular space] + H+ [extracellular space] => Adenine [cytosol] + H+ [cytosol]
   Rhea 28719, 28720; MetaNetX MNXR95446

Genes: k141_488400_flag_0_multi_8_7896_len_21003_14, k141_601878_flag_1_multi_7_7188_len_6542_6, k141_554979_flag_0_multi_9_0000_len_5407_2, k141_269995_flag_0_multi_6_4250_len_6850_2, k141_640108_flag_0_multi_9_2541_len_31384_1, k141_702208_flag_1_multi_2_8881_len_3288_1, k141_673923_flag_0_multi_6_6426_len_6286_4, k141_291466_flag_0_multi_8_0000_len_8833_4, k141_607881_flag_1_multi_6_0000_len_16070_6, k141_607881_flag_1_multi_6_0000_len_16070_8, k141_553529_flag_0_multi_6_7833_len_10280_12, k141_667370_flag_0_multi_9_4040_len_12435_6, k141_354207_flag_1_multi_7_4498_len_3167_2, k141_371471_flag_1_multi_6_0000_len_3494_1, k141_162012_flag_1_multi_8_1295_len_5247_2, k141_530474_flag_1_multi_7_5315_len_7947_3, k141_108391_flag_0_multi_4_9499_len_6294_2, k141_457688_flag_0_multi_7_3837_len_22575_8, k141_465525_flag_0_multi_7_6619_len_3081_2, k141_355277_flag_0_multi_7_1704_len_28140_21, k141_681741_flag_1_multi_7_6040_len_10970_4, k141_709390_flag_0_multi_6_9630_len_12461_4